Path2Models BMID000000141921: Biosynthesis of type II polyketide products
Organism: Butyrivibrio proteoclasticus (strain ATCC 51982 / DSM 14932 / B316)
1 reaction and 1 gene.
The model assigns no subsystems; reactions are grouped by the KEGG pathway of their KEGG reaction, so a group may be only a fragment of its pathway. Arrows are two-way because the pipeline did not curate directions.

- 2 H(+) + NADH(2-) + flavin mononucleotide <-> FMNH2 + NAD(+) in the intracellular. FMNH2:NAD+ oxidoreductase (EC 1.5.1.-, 1.5.1.29, 1.5.1.39, 1.5.1.41, 1.5.1.42), encoded by MetaCyc_GHKV_761_MONOMER. KEGG R05705.